# De Novo Triacylglycerol Biosynthesis TG(18:0/20:0/18:2(9Z,12Z)) (SMP0152232)

Organism: Bos taurus
Category: Metabolite Pathway / Metabolic
Propagated by homology from SMP0018336

## Summary
A triglyceride (TG, triacylglycerol, TAG, or triacylglyceride) is an ester derived from glycerol and three fatty acids. Triglycerides are the main constituents of body fat in humans and other animals, as well as vegetable fat. They are also present in the blood to enable the bidirectional transference of adipose fat and blood glucose from the liver, and are a major component of human skin oils. (Wikipedia) De novo biosynthesis of triglycerides is also known as the phosphatidic acid pathway, and it is mainly associated with the liver and adipose tissue. All membrane-localized enzymes are coloured dark green in the image. First, dihydroxyacetone phosphate (or glycerone phosphate) from glycolysis is used by the cytosolic enzyme glycerol-3-phosphate dehydrogenase [NAD(+)] to synthesize sn-glycerol 3-phosphate. Second, the mitochondrial outer membrane enzyme glycerol-3-phosphate acyltransferase esterifies an acyl-group to the sn-1 position of sn-glycerol 3-phosphate to form 1-acyl-sn-glycerol 3-phosphate (lysophosphatidic acid or LPA). The next three steps are localized to the endoplasmic reticulum membrane. The enzyme 1-acyl-sn-glycerol-3-phosphate acyltransferase converts LPA into phosphatidic acid (1,2-diacyl-sn-glycerol 3-phosphate) by esterifying an acyl-group to the sn-2 position of the glycerol backbone. Next, magnesium-dependent phosphatidate phosphatase catalyzes the conversion of phosphatidic acid into diacylglycerol. Last, the enzyme diacylglycerol O-acyltransferase synthesizes triacylglycerol from diacylglycerol and a fatty acyl-CoA.

## Reactions among these elements
1. Dihydroxyacetone phosphate + NADH => Glycerol 3-phosphate + NAD; enzyme: Glycerol-3-phosphate dehydrogenase [NAD(+)], cytoplasmic (GPD1)
2. Stearoyl-CoA + Glycerol 3-phosphate => Coenzyme A + LysoPA(18:0/0:0); enzyme: Glycerol-3-phosphate acyltransferase (GNPAT), glycerol-3-phosphate acyltransferase
3. LysoPA(18:0/0:0) + Eicosanoyl-CoA => Coenzyme A + PA(18:0/20:0); enzyme: 1-Acyl-sn-glycerol-3-phosphate acyltransferase (AGPAT1)
4. PA(18:0/20:0) + Water => DG(18:0/20:0/0:0) + Phosphate; enzyme: Phosphatidate phosphatase
5. DG(18:0/20:0/0:0) + Linoleoyl-CoA => TG(18:0/20:0/18:2(9Z,12Z)) + Coenzyme A; enzyme: Diacylglycerol O-acyltransferase

## Proteins
Glycerol-3-phosphate dehydrogenase [NAD(+)], cytoplasmic (GPD1, Q5EA88)

## Metabolites
Coenzyme A; DG(18:0/20:0/0:0); Dihydroxyacetone phosphate; Eicosanoyl-CoA; Glycerol 3-phosphate; Hydrogen Ion; Linoleoyl-CoA; LysoPA(18:0/0:0); NAD; NADH; PA(18:0/20:0); Phosphate; Stearoyl-CoA; TG(18:0/20:0/18:2(9Z,12Z)); Water

## References
PMID 16305752, PMID 16276094, PMID 11860120, PMID 19393038, PMID 11827942, PMID 12077321